Cysteine and methionine metabolism in Parabacteroides sp. D25
Subsystem of 658661.0 (lanl/friendlyNets), a genome-scale metabolic model of Parabacteroides sp. D25. It holds 15 reactions and 16 genes.
The model file names no subsystems; reactions are grouped by the subsystem or pathway that their identifiers have in BiGG, VMH, KEGG or MetaCyc, so a group may be only a fragment of its pathway.

- Acetyl-CoA + L-Serine -> CoA + O-Acetyl-L-serine in the cytosol. acetyl-CoA:L-serine O-acetyltransferase (EC 2.3.1.30), encoded by EKN29070.1 or EKN31351.1.
- H2S + O-Acetyl-L-serine -> Acetate + L-Cysteine in the cytosol. O3-acetyl-L-serine:hydrogen-sulfide 2-amino-2-carboxyethyltransferase (EC 2.5.1.47, 2.5.1.65), encoded by EKN32494.1.
- 2-Oxoglutarate + L-Cysteine <-> Mercaptopyruvate + L-Glutamate in the cytosol. L-Cysteine:2-oxoglutarate aminotransferase (EC 2.6.1.1, 2.6.1.3), encoded by EKN31931.1 or EKN25441.1 or EKN28576.1.
- L-Cysteine + O-Succinyl-L-homoserine <-> (2R)-2-azaniumyl-4-{[(2R)-2-azaniumyl-2-carboxylatoethyl]sulfanyl}butanoate + Succinate + H+ in the cytosol. O-Succinyl-L-homoserine succinate-lyase (adding cysteine) (EC 2.5.1.48, 4.2.99.9), encoded by EKN28114.1 or EKN26628.1.
- methylthioribose-1-phosphate <-> methylthioribulose-1-phosphate in the cytosol. 5-Methylthio-5-deoxy-D-ribose-1-phosphate ketol-isomerase (EC 5.3.1.23), encoded by EKN30799.1.
- H2S + O-Acetyl-L-homoserine -> Acetate + Homocysteine in the cytosol. O-acetyl-L-homoserine:hydrogen sulfide S-(3-amino-3-carboxypropyl)transferase (EC 2.5.1.49, 4.2.99.10), encoded by EKN28114.1 or EKN26628.1.
- Homocysteine + 5-Methyltetrahydrofolate <-> L-Methionine + Tetrahydrofolate in the cytosol. 5-Methyltetrahydrofolate:L-homocysteine S-methyltransferase (EC 2.1.1.13), encoded by EKN26957.1.
- L-Methionine + H2O + ATP -> Phosphate + PPi + S-Adenosyl-L-methionine + H+ in the cytosol. ATP:L-methionine S-adenosyltransferase (EC 2.5.1.6), encoded by EKN30675.1.
- S-Adenosyl-L-methionine -> S-Adenosyl-homocysteine + H+ in the cytosol. S-adenosyl-L-methionine:premithramycin-A3' C-methyltransferase (EC 2.1.1.-), no gene assigned.
- H2O + S-Adenosyl-homocysteine <-> Homocysteine + Adenosine in the cytosol. S-Adenosyl-L-homocysteine hydrolase (EC 3.3.1.1), encoded by EKN25588.1.
- H2O + L-Methionine + trdox <-> L-Methionine S-oxide + trdrd in the cytosol. L-methionine:oxidized-thioredoxin S-oxidoreductase (EC 1.8.4.13, 1.8.4.14), encoded by EKN29211.1 or EKN30408.1.
- O-Acetyl-L-homoserine + H2S2O3 + trdrd -> Acetate + H+ + Sulfite + Homocysteine + trdox in the cytosol. O-acetyl-L-homoserine acetate-lyase (L-homocysteine forming), encoded by EKN28114.1 or EKN26628.1.
- Succinyl-CoA + L-Homoserine -> CoA + O-Succinyl-L-homoserine in the cytosol. Succinyl-CoA:L-homoserine O-succinyltransferase (EC 2.3.1.46), encoded by EKN27192.1.
- O-Succinyl-L-homoserine + H2S -> Homocysteine + Succinate in the cytosol. O4-succinyl-L-homoserine:hydrogen sulfide S-(3-amino-3-carboxypropyl)transferase (EC 2.5.1.-, 2.5.1.48), encoded by EKN28114.1 or EKN26628.1.
- 3-Sulfinoalanine + H+ <-> Sulfur dioxide + L-Alanine in the cytosol. 3-Sulfino-L-alanine 4-carboxy-lyase (EC 4.1.1.12), encoded by EKN29101.1.

Genes: EKN29070.1, EKN31351.1, EKN32494.1, EKN30799.1, EKN28114.1, EKN26628.1, EKN30675.1, EKN31931.1, EKN25441.1, EKN28576.1, EKN29211.1, EKN30408.1, EKN26957.1, EKN25588.1, EKN27192.1, EKN29101.1